One subsystem of AGORA2 Escherichia coli DEC5B, a genome-scale metabolic model of Escherichia coli DEC5B, version 2.01: 4 reactions and 2 genes.

reaction | equation | compartment | EC | gene rule | PMID
Coniferyl aldehyde:NADP oxidoreductase | Coniferaldehyde + H2O + NADP+ <-> Ferulate + 2 H+ + NADPH | cytosol | - | ECDEC5B_RS17435 or WP_001359485.1 | -
Coniferyl aldehyde:NAD oxidoreductase | Coniferaldehyde + H2O + NAD+ <-> Ferulate + 2 H+ + NADH | cytosol | - | WP_001359485.1 or ECDEC5B_RS17435 | -
sinapoyl aldehyde:NADP oxidoreductase | H2O + NADP+ + Sinapaldehyde <-> 2 H+ + NADPH + Sinapate | cytosol | - | WP_001359485.1 or ECDEC5B_RS17435 | -
sinapoyl aldehyde:NAD oxidoreductase | H2O + NAD+ + Sinapaldehyde <-> 2 H+ + NADH + Sinapate | cytosol | - | ECDEC5B_RS17435 or WP_001359485.1 | -

Genes: ECDEC5B_RS17435, WP_001359485.1

Subsystem: Phenylpropanoid biosynthesis